Glycine and Serine Metabolism in an organism or community that the file does not name
Subsystem of SRR9274600.asm1 (Gibbons-Lab/2021_microbiome_course_data), a genome-scale metabolic model of an organism or community that the file does not name. It holds 15 reactions and 19 genes.
The model file names no subsystems; reactions are grouped by the subsystem or pathway that their identifiers have in BiGG, VMH, KEGG or MetaCyc, so a group may be only a fragment of its pathway.

1. (S)-alpha-hydroxyglutarate dehydrogenase (AHGDx), EC 1.1.1.272, 1.1.1.399
   (S)-2-Hydroxyglutarate + NAD+ <-> 2-Oxoglutarate + H+ + NADH  (cytosol)
   Genes: k141_159_1
   MetaNetX MNXR95630

2. D-serine dehydrogenase (DSERDHr)
   NADP+ + D-Serine <-> 2-Aminomalonate semialdehyde + H+ + NADPH  (cytosol)
   Genes: k141_125_32
   Rhea 30107, 30108; MetaNetX MNXR97797

3. L-serine dehydrogenase (LSERDHr), EC 1.1.1.276
   NADP+ + L-Serine <-> 2-Aminomalonate semialdehyde + H+ + NADPH  (cytosol)
   Genes: k141_125_32
   Rhea 21596, 21597; KEGG R06126; MetaNetX MNXR101242

4. Glycerate kinase (GLYCK2), EC 2.7.1.165, 2.7.1.31
   ATP + (R)-Glycerate -> D-Glycerate 2-phosphate + ADP + H+  (cytosol)
   Genes: k141_167_70
   Rhea 27377, 27378; KEGG R08572; MetaNetX MNXR100329

5. Homoserine dehydrogenase  NADH   irreversible (HSDxi), EC 1.1.1.3
   L-Aspartate 4-semialdehyde + H+ + NADH -> L-Homoserine + NAD+  (cytosol)
   Genes: k141_51_3
   Rhea 15757, 15758; KEGG R01773; MetaNetX MNXR100735

6. Phosphoglycerate dehydrogenase (PGCD), EC 1.1.1.95
   3-Phospho-D-glycerate + NAD+ -> 3-Phosphohydroxypyruvate + H+ + NADH  (cytosol)
   Genes: k141_159_1 or k141_159_55 or k141_21_28 or k141_48_14 or (k141_159_1 and k141_21_28)
   Rhea 12641, 12642; KEGG R01513; MetaNetX MNXR102527

7. Phosphoserine transaminase (PSERT), EC 2.6.1.52
   3-Phosphohydroxypyruvate + L-Glutamate -> 2-Oxoglutarate + O-Phospho-L-serine  (cytosol)
   Genes: k141_159_54
   Rhea 14329, 14330; KEGG R04173; MetaNetX MNXR103225

8. Phosphoserine phosphatase (L-serine) (PSP_L), EC 3.1.3.3
   H2O + O-Phospho-L-serine -> Phosphate + L-Serine  (cytosol)
   Genes: k141_10_2
   Rhea 21208, 21209; KEGG R00582; MetaNetX MNXR103260

9. Glycine hydroxymethyltransferase, reversible (GHMT2r), EC 2.1.2.1
   L-Serine + 5,6,7,8-Tetrahydrofolate <-> Glycine + H2O + 5,10-Methylenetetrahydrofolate  (cytosol)
   Genes: k141_53_77
   Rhea 15481, 15482; KEGG R00945; MetaNetX MNXR100142

10. Glycine C-acetyltransferase (GLYAT), EC 2.3.1.29, 2.3.1.37
   Acetyl-CoA + Glycine <-> L-2-Amino-3-oxobutanoate + CoA  (cytosol)
   Genes: k141_202_9
   Rhea 20736, 20737; KEGG R00371; MetaNetX MNXR100313

11. L-serine deaminase (SERD_L), EC 4.3.1.15, 4.3.1.17, 4.3.1.19
   L-Serine -> Ammonium + Pyruvate  (cytosol)
   Genes: k141_155_25 or k141_202_158
   Rhea 19169, 19170; KEGG R00220, R00223; MetaNetX MNXR104339

12. Phospho-L-serine phosphatase (periplasmic) (PSP_Lpp), EC 3.1.3.3
   H2O + O-Phospho-L-serine -> Phosphate + L-Serine  (periplasm)
   Genes: k141_59_101
   Rhea 21208, 21209; KEGG R00582; MetaNetX MNXR103260

13. Sarcosine oxidase (SARCOX), EC 1.5.3.1
   H2O + O2 + Sarcosine -> Formaldehyde + Glycine + Hydrogen peroxide  (cytosol)
   Genes: k141_47_24
   Rhea 13313, 13314; KEGG R00610; MetaNetX MNXR104272

14. D-serine deaminase (SERD_D), EC 4.3.1.18
   D-Serine -> Ammonium + Pyruvate  (cytosol)
   Genes: k141_155_25
   Rhea 13977, 13978; KEGG R00221; MetaNetX MNXR104338

15. L-threonine dehydrogenase (THRD), EC 1.1.1.103
   NAD+ + L-Threonine -> L-2-Amino-3-oxobutanoate + H+ + NADH  (cytosol)
   Genes: k141_202_8 or k141_47_20 or k141_62_46 or k141_94_112
   Rhea 13161, 13162; KEGG R01465; MetaNetX MNXR103402

Genes: k141_159_1, k141_125_32, k141_53_77, k141_202_9, k141_167_70, k141_51_3, k141_159_55, k141_21_28, k141_48_14, k141_159_54, k141_10_2, k141_59_101, k141_47_24, k141_155_25, k141_202_158, k141_202_8, k141_47_20, k141_62_46, k141_94_112